Transport, Outer Membrane Porin in an organism or community that the file does not name (part 1 of 2)
Subsystem of P1_G3 (Mvgnu/glyclact), a genome-scale metabolic model of an organism or community that the file does not name. It holds 287 reactions and 10 genes.
The model file names no subsystems; reactions are grouped by the subsystem or pathway that their identifiers have in BiGG, VMH, KEGG or MetaCyc, so a group may be only a fragment of its pathway.

1. (R)-Propane-1,2-diol transport via diffusion (extracellular to periplasm) (12PPDRtex)
   (R)-Propane-1,2-diol [extracellular space] ⇌ (R)-Propane-1,2-diol [periplasm]
   Genes: IHANNKHC_00311 or IHANNKHC_02286 or IHANNKHC_02704

2. (S)-Propane-1,2-diol transport via diffusion (extracellular to periplasm) (12PPDStex)
   (S)-Propane-1,2-diol [extracellular space] ⇌ (S)-Propane-1,2-diol [periplasm]
   Genes: IHANNKHC_00311 or IHANNKHC_02286 or IHANNKHC_02704

3. 23cAMP transport via diffusion (extracellular to periplasm) (23CAMPtex)
   2',3'-Cyclic AMP [extracellular space] ⇌ 2',3'-Cyclic AMP [periplasm]
   Genes: IHANNKHC_00311 or IHANNKHC_02286 or IHANNKHC_02704

4. 23cCMP transport via diffusion (extracellular to periplasm) (23CCMPtex)
   2',3'-Cyclic CMP [extracellular space] ⇌ 2',3'-Cyclic CMP [periplasm]
   Genes: IHANNKHC_00311 or IHANNKHC_02286 or IHANNKHC_02704

5. 23cGMP transport via diffusion (extracellular to periplasm) (23CGMPtex)
   2',3'-Cyclic GMP [extracellular space] ⇌ 2',3'-Cyclic GMP [periplasm]
   Genes: IHANNKHC_00311 or IHANNKHC_02286 or IHANNKHC_02704

6. 23cUMP transport via diffusion (extracellular to periplasm) (23CUMPtex)
   2',3'-Cyclic UMP [extracellular space] ⇌ 2',3'-Cyclic UMP [periplasm]
   Genes: IHANNKHC_00311 or IHANNKHC_02286 or IHANNKHC_02704

7. 2,3-diaminopropionate transport via diffusion (23DAPPAtex)
   2,3-diaminopropionate [extracellular space] ⇌ 2,3-diaminopropionate [periplasm]
   Genes: IHANNKHC_00311 or IHANNKHC_02286 or IHANNKHC_02704

8. Meso-2,6-Diaminoheptanedioate transport via diffusion (extracellular to periplasm) (26DAHtex)
   Meso-2,6-Diaminoheptanedioate [extracellular space] ⇌ Meso-2,6-Diaminoheptanedioate [periplasm]
   Genes: IHANNKHC_00311 or IHANNKHC_02286 or IHANNKHC_02704

9. D Glycerate 2 phosphate transport via diffusion extracellular to periplasm (2PGtex)
   D-Glycerate 2-phosphate [extracellular space] ⇌ D-Glycerate 2-phosphate [periplasm]
   Genes: IHANNKHC_00311 or IHANNKHC_02286 or IHANNKHC_02704

10. Dihydroxyphenylacetaldehyde transport via diffusion (extracellular to periplasm) (34dhpactex)
   3,4-Dihydroxyphenylacetaldehyde [extracellular space] ⇌ 3,4-Dihydroxyphenylacetaldehyde [periplasm]
   Genes: IHANNKHC_00311 or IHANNKHC_02286 or IHANNKHC_02704

11. 3AMP transport via diffusion (extracellular to periplasm) (3AMPtex)
   3 AMP [extracellular space] ⇌ 3 AMP [periplasm]
   Genes: IHANNKHC_00311 or IHANNKHC_02286 or IHANNKHC_02704

12. 3CMP transport via diffusion (extracellular to periplasm) (3CMPtex)
   3 CMP [extracellular space] ⇌ 3 CMP [periplasm]
   Genes: IHANNKHC_00311 or IHANNKHC_02286 or IHANNKHC_02704

13. 3GMP transport via diffusion (extracellular to periplasm) (3GMPtex)
   Guanosine 3 phosphate [extracellular space] ⇌ Guanosine 3 phosphate [periplasm]
   Genes: IHANNKHC_00311 or IHANNKHC_02286 or IHANNKHC_02704

14. LalaDgluMdap (tripeptide) transport via diffusion (extracellular to periplasm) (3PEPTtex)
   L-alanine-D-glutamate-meso-2,6-diaminoheptanedioate [extracellular space] ⇌ L-alanine-D-glutamate-meso-2,6-diaminoheptanedioate [periplasm]
   Genes: IHANNKHC_00311 or IHANNKHC_02286 or IHANNKHC_02704

15. 3 Phospho D glycerate transport via diffusion extracellular to periplasm (3PGtex)
   3-Phospho-D-glycerate [extracellular space] ⇌ 3-Phospho-D-glycerate [periplasm]
   Genes: IHANNKHC_00311 or IHANNKHC_02286 or IHANNKHC_02704

16. 3UMP transport via diffusion (extracellular to periplasm) (3UMPtex)
   3 UMP [extracellular space] ⇌ 3 UMP [periplasm]
   Genes: IHANNKHC_00311 or IHANNKHC_02286 or IHANNKHC_02704

17. 3 hydroxyphenylacetic acid transport via diffusion extracellular to periplasm (3hoxpactex)
   3 Hydroxyphenylacetic acid C8H8O3 [extracellular space] ⇌ 3 Hydroxyphenylacetic acid C8H8O3 [periplasm]
   Genes: IHANNKHC_00311 or IHANNKHC_02286

18. 4-hydroxy-benzyl alcohol transport via diffusion (extracellular to periplasm) (4HBAtex)
   4-Hydroxy-benzyl alcohol [extracellular space] ⇌ 4-Hydroxy-benzyl alcohol [periplasm]
   Genes: IHANNKHC_02841

19. 4-hydroxyphenylacetaldehyde transport via diffusion (extracellular to periplasm) (4HOXPACDtex)
   4-Hydroxyphenylacetaldehyde [extracellular space] ⇌ 4-Hydroxyphenylacetaldehyde [periplasm]
   Genes: IHANNKHC_00311 or IHANNKHC_02286 or IHANNKHC_02704

20. LalaDgluMdapDala (pentapeptide) transport via diffusion (extracellular to periplasm) (4PEPTtex)
   L-alanine-D-glutamate-meso-2,6-diaminoheptanedioate-D-alanine [extracellular space] ⇌ L-alanine-D-glutamate-meso-2,6-diaminoheptanedioate-D-alanine [periplasm]
   Genes: IHANNKHC_00311 or IHANNKHC_02286 or IHANNKHC_02704

21. 4 hydroxyphenylacetate transport via diffusion extracellular to periplasm (4hoxpactex)
   4 Hydroxyphenylacetic acid C8H8O3 [extracellular space] ⇌ 4 Hydroxyphenylacetic acid C8H8O3 [periplasm]
   Genes: IHANNKHC_00311 or IHANNKHC_02286 or IHANNKHC_02704

22. 5-Dehydro-D-gluconate transport via diffusion (extracellular to periplasm) (5DGLCNtex)
   5-Dehydro-D-gluconate [extracellular space] ⇌ 5-Dehydro-D-gluconate [periplasm]
   Genes: IHANNKHC_00311 or IHANNKHC_02286 or IHANNKHC_02704

23. 5-Methylthio-D-ribose transport via proton diffusion (extracellular to periplasm) (5MTRtex)
   5-Methylthio-D-ribose [extracellular space] ⇌ 5-Methylthio-D-ribose [periplasm]
   Genes: IHANNKHC_00311 or IHANNKHC_02286

24. 4-aminobutyrate transport via diffusion (extracellular to periplasm) (ABUTtex)
   4-Aminobutanoate [extracellular space] ⇌ 4-Aminobutanoate [periplasm]
   Genes: IHANNKHC_00311 or IHANNKHC_02286 or IHANNKHC_02704

25. Acetoacetate transport via diffusion (extracellular to periplasm) (ACACtex)
   Acetoacetate [extracellular space] ⇌ Acetoacetate [periplasm]
   Genes: IHANNKHC_00311 or IHANNKHC_02286 or IHANNKHC_02704

26. Acetaldehyde transport via diffusion (extracellular to periplasm) (ACALDtex)
   Acetaldehyde [extracellular space] ⇌ Acetaldehyde [periplasm]
   Genes: IHANNKHC_00311 or IHANNKHC_02286 or IHANNKHC_02704

27. N-acetyl-D-galactosamine 1-phosphate transport via diffusion (extracellular to periplasm) (ACGAL1Ptex)
   N-Acetyl-D-galactosamine 1-phosphate [extracellular space] ⇌ N-Acetyl-D-galactosamine 1-phosphate [periplasm]
   Genes: IHANNKHC_00311 or IHANNKHC_02286 or IHANNKHC_02704

28. N-acetyl-D-galactosamine transport via diffusion (extracellular to periplasm) (ACGALtex)
   N-Acetyl-D-galactosamine [extracellular space] ⇌ N-Acetyl-D-galactosamine [periplasm]
   Genes: IHANNKHC_00311 or IHANNKHC_02286 or IHANNKHC_02704

29. N-acetyl-D-glucosamine 1-phosphate transport via diffusion (extracellular to periplasm) (ACGAM1Ptex)
   N-Acetyl-D-glucosamine 1-phosphate [extracellular space] ⇌ N-Acetyl-D-glucosamine 1-phosphate [periplasm]
   Genes: IHANNKHC_00311 or IHANNKHC_02286 or IHANNKHC_02704

30. N-Acetyl-D-glucosamine transport via diffusion (extracellular to periplasm) (ACGAtex)
   N-Acetyl-D-glucosamine [extracellular space] ⇌ N-Acetyl-D-glucosamine [periplasm]
   Genes: IHANNKHC_00311 or IHANNKHC_02286 or IHANNKHC_02704

31. N-acetyl-D-mannosamine transport via diffusion (extracellular to periplasm) (ACMANAtex)
   N-Acetyl-D-mannosamine [extracellular space] ⇌ N-Acetyl-D-mannosamine [periplasm]
   Genes: IHANNKHC_00311 or IHANNKHC_02286 or IHANNKHC_02704

32. N-acetylmuramate transport via diffusion (extracellular to periplasm) (ACMUMtex)
   N-Acetylmuramate [extracellular space] → N-Acetylmuramate [periplasm]
   Genes: IHANNKHC_00311 or IHANNKHC_02286 or IHANNKHC_02704

33. Cisaconitat transport via diffusion extracellular to periplasm (ACONCtex)
   Cis-Aconitate [extracellular space] ⇌ Cis-Aconitate [periplasm]
   Genes: IHANNKHC_00311 or IHANNKHC_02286 or IHANNKHC_02704

34. O-Acetyl-L-serine transport via diffusion (extracellular to periplasm) (ACSERtex)
   O-Acetyl-L-serine [extracellular space] ⇌ O-Acetyl-L-serine [periplasm]
   Genes: IHANNKHC_00311 or IHANNKHC_02286 or IHANNKHC_02704

35. Acetate transport via diffusion (extracellular to periplasm) (ACtex)
   Acetate [extracellular space] ⇌ Acetate [periplasm]
   Genes: IHANNKHC_00311 or IHANNKHC_02286 or IHANNKHC_02704 or IHANNKHC_02841

36. Adenine transport via diffusion (extracellular to periplasm) (ADEtex)
   Adenine [extracellular space] ⇌ Adenine [periplasm]
   Genes: IHANNKHC_00311 or IHANNKHC_02286 or IHANNKHC_02704

37. AEP transport via diffusion extracellular to periplasm (AEPtex)
   2-Aminoethylphosphonate [extracellular space] ⇌ 2-Aminoethylphosphonate [periplasm]
   Genes: IHANNKHC_00311 or IHANNKHC_02286 or IHANNKHC_02704

38. Agmatine transport via diffusion (extracellular to periplasm) (AGMtex)
   Agmatine [extracellular space] ⇌ Agmatine [periplasm]
   Genes: IHANNKHC_00311 or IHANNKHC_02286 or IHANNKHC_02704

39. Aminoimidazole riboside transport via diffusion extracellular to periplasm (AIRStex)
   Aminoimidazole-riboside [extracellular space] ⇌ Aminoimidazole-riboside [periplasm]
   Genes: IHANNKHC_00311 or IHANNKHC_02286 or IHANNKHC_02704

40. Alpha-ketoglutarate transport via diffusion (extracellular to periplasm) (AKGtex)
   2-Oxoglutarate [extracellular space] ⇌ 2-Oxoglutarate [periplasm]
   Genes: IHANNKHC_00311 or IHANNKHC_02286 or IHANNKHC_02704

41. D-alanyl-D-alanine (DalaDala) transport via diffusion (extracellular to periplasm) (ALAALAtex)
   D-Alanyl-D-alanine [extracellular space] ⇌ D-Alanyl-D-alanine [periplasm]
   Genes: IHANNKHC_00311 or IHANNKHC_02286 or IHANNKHC_02704

42. L-alanine transport via diffusion (extracellular to periplasm) (ALAtex)
   L-Alanine [extracellular space] ⇌ L-Alanine [periplasm]
   Genes: IHANNKHC_00311 or IHANNKHC_02286 or IHANNKHC_02704

43. Allantoin transport via diffusion (extracellular to periplasm) (ALLTNtex)
   Allantoin [extracellular space] ⇌ Allantoin [periplasm]
   Genes: IHANNKHC_00311 or IHANNKHC_02286 or IHANNKHC_02704

44. Allose transport via diffusion (extracellular to periplasm) (ALLtex)
   D-Allose [extracellular space] ⇌ D-Allose [periplasm]
   Genes: IHANNKHC_00311 or IHANNKHC_02286 or IHANNKHC_02704

45. AMP transport via diffusion (extracellular to periplasm) (AMPtex)
   AMP [extracellular space] ⇌ AMP [periplasm]
   Genes: IHANNKHC_00311 or IHANNKHC_02286 or IHANNKHC_02704

46. GlcNAc-anhMurNAc transport via diffusion (extracellular to periplasm) (ANHGMtex)
   N-Acetyl-D-glucosamine(anhydrous)N-Acetylmuramic acid [extracellular space] ⇌ N-Acetyl-D-glucosamine(anhydrous)N-Acetylmuramic acid [periplasm]
   Genes: IHANNKHC_00311 or IHANNKHC_02286 or IHANNKHC_02704

47. Arbutin transport via diffusion (extracellular to periplasm) (ARBTtex)
   Arbutin [extracellular space] → Arbutin [periplasm]
   Genes: IHANNKHC_00311 or IHANNKHC_02286

48. L-arabinose transport via diffusion (extracellular to periplasm) (ARBtex)
   L-Arabinose [extracellular space] ⇌ L-Arabinose [periplasm]
   Genes: IHANNKHC_00311 or IHANNKHC_02286 or IHANNKHC_02704

49. L-arginine transport via diffusion (extracellular to periplasm) (ARGtex)
   L-Arginine [extracellular space] ⇌ L-Arginine [periplasm]
   Genes: IHANNKHC_00311 or IHANNKHC_00855 or IHANNKHC_02286 or IHANNKHC_02704

50. L-ascorbate transport via diffusion (extracellular to periplasm) (ASCBtex)
   L-Ascorbate [extracellular space] ⇌ L-Ascorbate [periplasm]
   Genes: IHANNKHC_00311 or IHANNKHC_02286 or IHANNKHC_02704

51. L-asparagine transport via diffusion (extracellular to periplasm) (ASNtex)
   L-Asparagine [extracellular space] ⇌ L-Asparagine [periplasm]
   Genes: IHANNKHC_00311 or IHANNKHC_02286 or IHANNKHC_02704

52. Arsenite transport via diffusion (extracellular to periplasm) (ASO3tex)
   Arsenite [extracellular space] ⇌ Arsenite [periplasm]
   Genes: IHANNKHC_00311 or IHANNKHC_02286 or IHANNKHC_02704

53. L-aspartate transport via diffusion (extracellular to periplasm) (ASPtex)
   L-Aspartate [extracellular space] ⇌ L-Aspartate [periplasm]
   Genes: IHANNKHC_00311 or IHANNKHC_02286 or IHANNKHC_02704

54. Beta-alanine transport via diffusion (extracellular to periplasm) (BALAtex)
   Beta-Alanine [extracellular space] ⇌ Beta-Alanine [periplasm]
   Genes: IHANNKHC_00311 or IHANNKHC_02286 or IHANNKHC_02704

55. Biotin transport via diffusion (extracellular to periplasm) (BTNtex)
   Biotin [extracellular space] ⇌ Biotin [periplasm]
   Genes: IHANNKHC_00311 or IHANNKHC_02286

56. Butanesulfonate transport via diffusion (extracellular to periplasm) (BUTSO3tex)
   Butanesulfonate [extracellular space] ⇌ Butanesulfonate [periplasm]
   Genes: IHANNKHC_00311 or IHANNKHC_02286 or IHANNKHC_02704 or IHANNKHC_02841

57. Butyrate transport via diffusion (extracellular to periplasm) (BUTtex)
   Butyrate (n-C4:0) [extracellular space] ⇌ Butyrate (n-C4:0) [periplasm]
   Genes: IHANNKHC_00311 or IHANNKHC_02286 or IHANNKHC_02704 or IHANNKHC_02841

58. Calcium (Ca+2) transport via diffusion (extracellular to periplasm) (CA2tex), EC 3.6.3.8
   Calcium [extracellular space] ⇌ Calcium [periplasm]
   Genes: IHANNKHC_00311 or IHANNKHC_02286 or IHANNKHC_02704 or IHANNKHC_02841

59. Cadmium (Cd+2) transport via diffusion (extracellular to periplasm) (CD2tex)
   Cadmium [extracellular space] ⇌ Cadmium [periplasm]
   Genes: IHANNKHC_00311 or IHANNKHC_02286 or IHANNKHC_02704 or IHANNKHC_02841

60. L-Cysteinylglycine transport via diffusion (extracellular to periplasm) (CGLYtex)
   Cys Gly [extracellular space] ⇌ Cys Gly [periplasm]
   Genes: IHANNKHC_00311 or IHANNKHC_02286 or IHANNKHC_02704

61. Choline transport via diffusion (extracellular to periplasm) (CHLtex)
   Choline [extracellular space] ⇌ Choline [periplasm]
   Genes: IHANNKHC_00311 or IHANNKHC_02286 or IHANNKHC_02704

62. Chitobiose transport via diffusion (extracellular to periplasm) (CHTBStex)
   N,N'-diacetylchitobiose [extracellular space] ⇌ N,N'-diacetylchitobiose [periplasm]
   Genes: IHANNKHC_00311 or IHANNKHC_02286

63. Citrate transport via diffusion (extracellular to periplasm) (CITtex)
   Citrate [extracellular space] ⇌ Citrate [periplasm]
   Genes: IHANNKHC_00311 or IHANNKHC_02286 or IHANNKHC_02704

64. Cellobiose transport transport via diffusion extracellular to periplasm (CLBtex)
   Cellobiose [extracellular space] ⇌ Cellobiose [periplasm]
   Genes: IHANNKHC_00311 or IHANNKHC_02286

65. Chloride (Cl-1) transport via diffusion (extracellular to periplasm) (CLtex)
   Chloride [extracellular space] ⇌ Chloride [periplasm]
   Genes: IHANNKHC_00311 or IHANNKHC_02286 or IHANNKHC_02704 or IHANNKHC_02841

66. CMP transport via diffusion (extracellular to periplasm) (CMPtex)
   CMP [extracellular space] ⇌ CMP [periplasm]
   Genes: IHANNKHC_00311 or IHANNKHC_02286 or IHANNKHC_02704

67. Chloramphenicol transport via diffusion (extracellular to periplasm) (CMtex)
   Chloramphenicol [extracellular space] ⇌ Chloramphenicol [periplasm]
   Genes: IHANNKHC_00311 or IHANNKHC_02286

68. CO2 transport via diffusion (extracellular to periplasm) (CO2tex)
   CO2 [extracellular space] ⇌ CO2 [periplasm]
   Genes: IHANNKHC_00311 or IHANNKHC_02286 or IHANNKHC_02704 or IHANNKHC_02841 (can also be spontaneous)

69. Cobalt (Co+2) transport via diffusion (extracellular to periplasm) (COBALT2tex)
   Co2+ [extracellular space] ⇌ Co2+ [periplasm]
   Genes: IHANNKHC_00311 or IHANNKHC_02286 or IHANNKHC_02704 or IHANNKHC_02841

70. L-carnitine transport via diffusion (extracellular to periplasm) (CRNtex)
   L-Carnitine [extracellular space] ⇌ L-Carnitine [periplasm]
   Genes: IHANNKHC_00311 or IHANNKHC_02286 or IHANNKHC_02704

71. Cytosine transport via diffusion (extracellular to periplasm) (CSNtex)
   Cytosine [extracellular space] ⇌ Cytosine [periplasm]
   Genes: IHANNKHC_00311 or IHANNKHC_02286 or IHANNKHC_02704

72. Copper (Cu+2) transport via diffusion (extracellular to periplasm) (CU2tex)
   Copper [extracellular space] ⇌ Copper [periplasm]
   Genes: IHANNKHC_00311 or IHANNKHC_02286 or IHANNKHC_02704 or IHANNKHC_02841

73. Copper (Cu+1) transport via diffusion (extracellular to periplasm) (CUtex)
   Cu+ [extracellular space] ⇌ Cu+ [periplasm]
   Genes: IHANNKHC_00311 or IHANNKHC_02286 or IHANNKHC_02704 or IHANNKHC_02841

74. Cyanide transport via diffusion (extracellular to periplasm) (CYANtex)
   Hydrogen cyanide [extracellular space] ⇌ Hydrogen cyanide [periplasm]
   Genes: IHANNKHC_00311 or IHANNKHC_02286 or IHANNKHC_02704

75. Cyanate transport via diffusion (extracellular to periplasm) (CYNTtex)
   Cyanate [extracellular space] ⇌ Cyanate [periplasm]
   Genes: IHANNKHC_00311 or IHANNKHC_02286 or IHANNKHC_02704

76. D-cysteine transport via diffusion (extracellular to periplasm) (CYSDtex)
   D-Cysteine [extracellular space] ⇌ D-Cysteine [periplasm]
   Genes: IHANNKHC_00311 or IHANNKHC_02286 or IHANNKHC_02704

77. L-cysteine transport via diffusion (extracellular to periplasm) (CYStex)
   L-Cysteine [extracellular space] ⇌ L-Cysteine [periplasm]
   Genes: IHANNKHC_00311 or IHANNKHC_02286 or IHANNKHC_02704

78. Cytidine transport via diffusion (extracellular to periplasm) (CYTDtex)
   Cytidine [extracellular space] ⇌ Cytidine [periplasm]
   Genes: IHANNKHC_00311 or IHANNKHC_02286 or IHANNKHC_02704

79. D-Alanine transport via diffusion (extracellular to periplasm) (DALAtex)
   D-Alanine [extracellular space] ⇌ D-Alanine [periplasm]
   Genes: IHANNKHC_00311 or IHANNKHC_02286 or IHANNKHC_02704

80. DAMP transport via diffusion (extracellular to periplasm) (DAMPtex)
   DAMP [extracellular space] ⇌ DAMP [periplasm]
   Genes: IHANNKHC_00311 or IHANNKHC_02286 or IHANNKHC_02704

81. 1,5-Diaminopentane transport via diffusion (extracellular to periplasm) (DAPtex)
   1,5-Diaminopentane [extracellular space] ⇌ 1,5-Diaminopentane [periplasm]
   Genes: IHANNKHC_00311 or IHANNKHC_02286 or IHANNKHC_02704

82. D-arabinose transport via diffusion (extracellular to periplasm) (DARBtex)
   D Arabinose [extracellular space] ⇌ D Arabinose [periplasm]
   Genes: IHANNKHC_00311 or IHANNKHC_02286

83. Decanoate transport via diffusion (extracellular to periplasm) (DCAtex)
   Decanoate (n-C10:0) [extracellular space] ⇌ Decanoate (n-C10:0) [periplasm]
   Genes: IHANNKHC_00311 or IHANNKHC_02286 or IHANNKHC_02704

84. DCMP transport via diffusion (extracellular to periplasm) (DCMPtex)
   DCMP [extracellular space] ⇌ DCMP [periplasm]
   Genes: IHANNKHC_00311 or IHANNKHC_02286 or IHANNKHC_02704

85. 2-dehydro-3-deoxy-D-gluconate transport via diffusion (extracellular to periplasm) (DDGLCNtex)
   2-Dehydro-3-deoxy-D-gluconate [extracellular space] ⇌ 2-Dehydro-3-deoxy-D-gluconate [periplasm]
   Genes: IHANNKHC_00311 or IHANNKHC_02286 or IHANNKHC_02704

86. DGMP transport via diffusion (extracellular to periplasm) (DGMPtex)
   DGMP [extracellular space] ⇌ DGMP [periplasm]
   Genes: IHANNKHC_00311 or IHANNKHC_02286 or IHANNKHC_02704

87. Deoxyguanosine transport via diffusion (extracellular to periplasm) (DGSNtex)
   Deoxyguanosine [extracellular space] ⇌ Deoxyguanosine [periplasm]
   Genes: IHANNKHC_00311 or IHANNKHC_02286 or IHANNKHC_02704

88. Dihydroxyacetone transport via diffusion (extracellular to periplasm) (DHAtex)
   Dihydroxyacetone [extracellular space] ⇌ Dihydroxyacetone [periplasm]
   Genes: IHANNKHC_00311 or IHANNKHC_02286 or IHANNKHC_02704

89. DIMP transport via diffusion (extracellular to periplasm) (DIMPtex)
   DIMP C10H12N4O7P [extracellular space] ⇌ DIMP C10H12N4O7P [periplasm]
   Genes: IHANNKHC_00311 or IHANNKHC_02286 or IHANNKHC_02704

90. Deoxyinosine transport via diffusion (extracellular to periplasm) (DINStex)
   Deoxyinosine [extracellular space] ⇌ Deoxyinosine [periplasm]
   Genes: IHANNKHC_00311 or IHANNKHC_02286 or IHANNKHC_02704

91. Dimethyl sulfoxide transport via diffusion (extracellular to periplasm) (DMSOtex)
   Dimethyl sulfoxide [extracellular space] ⇌ Dimethyl sulfoxide [periplasm]
   Genes: IHANNKHC_00311 or IHANNKHC_02286 or IHANNKHC_02704

92. Dimethyl sulfide transport via diffusion (extracellular to periplasm) (DMStex)
   Dimethyl sulfide [extracellular space] ⇌ Dimethyl sulfide [periplasm]
   Genes: IHANNKHC_00311 or IHANNKHC_02286 or IHANNKHC_02704

93. Dopamine transport via diffusion (extracellular to periplasm) (DOPAtex)
   Dopamine [extracellular space] ⇌ Dopamine [periplasm]
   Genes: IHANNKHC_00311 or IHANNKHC_02286 or IHANNKHC_02704

94. Doxorubicin transport via diffusion (extracellular to periplasm) (DOXRBCNtex)
   Doxorubicin [extracellular space] ⇌ Doxorubicin [periplasm]
   Genes: IHANNKHC_00311 or IHANNKHC_02286

95. Deoxyribose transport via diffusion extracellular to periplasm (DRIBtex)
   Deoxyribose [extracellular space] ⇌ Deoxyribose [periplasm]
   Genes: IHANNKHC_00311 or IHANNKHC_02286 or IHANNKHC_02704

96. D-serine transport via diffusion (extracellular to periplasm) (DSERtex)
   D-Serine [extracellular space] ⇌ D-Serine [periplasm]
   Genes: IHANNKHC_00311 or IHANNKHC_02286 or IHANNKHC_02704

97. DTMP transport via diffusion (extracellular to periplasm) (DTMPtex)
   DTMP [extracellular space] ⇌ DTMP [periplasm]
   Genes: IHANNKHC_00311 or IHANNKHC_02286 or IHANNKHC_02704

98. DUMP transport via diffusion (extracellular to periplasm) (DUMPtex)
   DUMP [extracellular space] ⇌ DUMP [periplasm]
   Genes: IHANNKHC_00311 or IHANNKHC_02286 or IHANNKHC_02704

99. D-lactate transport via diffusion (extracellular to periplasm) (D_LACtex)
   D-Lactate [extracellular space] ⇌ D-Lactate [periplasm]
   Genes: IHANNKHC_00311 or IHANNKHC_02286 or IHANNKHC_02704

100. Ethanolamine transport via diffusion (extracellular) (ETHAtex)
   Ethanolamine [extracellular space] ⇌ Ethanolamine [periplasm]
   Genes: IHANNKHC_00311 or IHANNKHC_02286 or IHANNKHC_02704

101. Ethanesulfonate transport via diffusion (extracellular to periplasm) (ETHSO3tex)
   Ethanesulfonate [extracellular space] ⇌ Ethanesulfonate [periplasm]
   Genes: IHANNKHC_00311 or IHANNKHC_02286 or IHANNKHC_02704 or IHANNKHC_02841

102. Ethanol transport via diffusion (extracellular to periplasm) (ETOHtex)
   Ethanol [extracellular space] ⇌ Ethanol [periplasm]
   Genes: IHANNKHC_00311 or IHANNKHC_02286 or IHANNKHC_02704 or IHANNKHC_02841

103. Fructose 6-phosphate transport via diffusion (extracellular to periplasm) (F6Ptex)
   D-Fructose 6-phosphate [extracellular space] ⇌ D-Fructose 6-phosphate [periplasm]
   Genes: IHANNKHC_00311 or IHANNKHC_02286 or IHANNKHC_02704

104. Formaldehyde transport via diffusion (extracellular to periplasm) (FALDtex)
   Formaldehyde [extracellular space] ⇌ Formaldehyde [periplasm]
   Genes: IHANNKHC_00311 or IHANNKHC_02286 or IHANNKHC_02704

105. Iron (II) transport via diffusion (extracellular to periplasm) (FE2tex)
   Fe2+ [extracellular space] ⇌ Fe2+ [periplasm]
   Genes: IHANNKHC_00311 or IHANNKHC_01634 or IHANNKHC_02286 or IHANNKHC_02704 or IHANNKHC_02841

106. Iron (III) transport via diffusion (extracellular to periplasm) (FE3tex)
   Iron (Fe3+) [extracellular space] ⇌ Iron (Fe3+) [periplasm]
   Genes: IHANNKHC_00311 or IHANNKHC_02286 or IHANNKHC_02704 or IHANNKHC_02841

107. Formamide transport via diffusion extracellular to periplasm (FOAMtex)
   Formamide [extracellular space] ⇌ Formamide [periplasm]
   Genes: IHANNKHC_00311 or IHANNKHC_02286 or IHANNKHC_02704

108. Formate transport via diffusion (extracellular to periplasm) (FORtex)
   Formate [extracellular space] ⇌ Formate [periplasm]
   Genes: IHANNKHC_00311 or IHANNKHC_02286 or IHANNKHC_02704 or IHANNKHC_02841

109. Fructoselysine transporter via diffusion (extracellular) (FRULYStex)
   Fructoselysine [extracellular space] ⇌ Fructoselysine [periplasm]
   Genes: IHANNKHC_00311 or IHANNKHC_02286 or IHANNKHC_02704

110. D-fructuronate transport via diffusion (extracellular) (FRUURtex)
   D-Fructuronate [extracellular space] ⇌ D-Fructuronate [periplasm]
   Genes: IHANNKHC_00311 or IHANNKHC_02286 or IHANNKHC_02704

111. D-fructose transport via diffusion (extracellular to periplasm) (FRUtex)
   D-Fructose [extracellular space] ⇌ D-Fructose [periplasm]
   Genes: IHANNKHC_00311 or IHANNKHC_00524 or IHANNKHC_02286 or IHANNKHC_02704

112. L-fucose transport via diffusion (extracellular to periplasm) (FUCtex)
   L-Fucose [extracellular space] ⇌ L-Fucose [periplasm]
   Genes: IHANNKHC_00311 or IHANNKHC_02286 or IHANNKHC_02704

113. Fumarate transport via diffusion (extracellular to periplasm) (FUMtex)
   Fumarate [extracellular space] ⇌ Fumarate [periplasm]
   Genes: IHANNKHC_00311 or IHANNKHC_02286 or IHANNKHC_02704

114. Fusidic acid transport via diffusion (extracellular to periplasm) (FUSAtex)
   Fusidic acid [extracellular space] ⇌ Fusidic acid [periplasm]
   Genes: IHANNKHC_00311 or IHANNKHC_02286

115. D-glucose 1-phosphate transport via diffusion (G1Ptex)
   D-Glucose 1-phosphate [extracellular space] ⇌ D-Glucose 1-phosphate [periplasm]
   Genes: IHANNKHC_00311 or IHANNKHC_02286 or IHANNKHC_02704

116. Glycero-3-phosphocholine transport via diffusion (extracellular to periplasm) (G3PCtex)
   Sn-Glycero-3-phosphocholine [extracellular space] ⇌ Sn-Glycero-3-phosphocholine [periplasm]
   Genes: IHANNKHC_00311 or IHANNKHC_02286 or IHANNKHC_02704

117. Glycero-3-phosphoethanolamine transport via diffusion (extracellular to periplasm) (G3PEtex)
   Sn-Glycero-3-phosphoethanolamine [extracellular space] ⇌ Sn-Glycero-3-phosphoethanolamine [periplasm]
   Genes: IHANNKHC_00311 or IHANNKHC_02286 or IHANNKHC_02704

118. Glycerophoglycerol transport via diffusion (extracellular to periplasm) (G3PGtex)
   Glycerophosphoglycerol [extracellular space] ⇌ Glycerophosphoglycerol [periplasm]
   Genes: IHANNKHC_00311 or IHANNKHC_02286 or IHANNKHC_02704

119. Glycero-3-phospho-1-inositol transport via diffusion (extracellular to periplasm) (G3PItex)
   Sn-Glycero-3-phospho-1-inositol [extracellular space] ⇌ Sn-Glycero-3-phospho-1-inositol [periplasm]
   Genes: IHANNKHC_00311 or IHANNKHC_02286 or IHANNKHC_02704

120. Glycerophosphserine transport via diffusion (extracellular to periplasm) (G3PStex)
   Glycerophosphoserine [extracellular space] ⇌ Glycerophosphoserine [periplasm]
   Genes: IHANNKHC_00311 or IHANNKHC_02286 or IHANNKHC_02704

121. Glucose 6-phosphate transport via diffusion (extracellular to periplasm) (G6Ptex)
   D-Glucose 6-phosphate [extracellular space] ⇌ D-Glucose 6-phosphate [periplasm]
   Genes: IHANNKHC_00311 or IHANNKHC_02286 or IHANNKHC_02704

122. D-galactose 1-phosphate transport via diffusion (extracellular to periplasm) (GAL1Ptex)
   Alpha-D-Galactose 1-phosphate [extracellular space] ⇌ Alpha-D-Galactose 1-phosphate [periplasm]
   Genes: IHANNKHC_00311 or IHANNKHC_02286 or IHANNKHC_02704

123. D Galactosamine transport transport via diffusion extracellular to periplasm (GALAMtex)
   D Galactosamine C6H13NO5 [extracellular space] ⇌ D Galactosamine C6H13NO5 [periplasm]
   Genes: IHANNKHC_00311 or IHANNKHC_02286

124. Beta D-galactose transport via diffusion (extracellular to periplasm) (GALBDtex)
   Beta D-Galactose [extracellular space] ⇌ Beta D-Galactose [periplasm]
   Genes: IHANNKHC_00311 or IHANNKHC_02286 or IHANNKHC_02704

125. L-galactonate transport via diffusion (extracellular to periplasm) (GALCTNLtex)
   L-Galactonate [extracellular space] ⇌ L-Galactonate [periplasm]
   Genes: IHANNKHC_00311 or IHANNKHC_02286 or IHANNKHC_02704

126. D-galactonate transport via diffusion (extracellular to periplasm) (GALCTNtex)
   D-Galactonate [extracellular space] ⇌ D-Galactonate [periplasm]
   Genes: IHANNKHC_00311 or IHANNKHC_02286 or IHANNKHC_02704

127. D-galactarte transport via diffusion (extracellular to periplasm) (GALCTtex)
   D-Galactarate [extracellular space] ⇌ D-Galactarate [periplasm]
   Genes: IHANNKHC_00311 or IHANNKHC_02286 or IHANNKHC_02704

128. Galactitol transport via diffusion (extracellular to periplasm) (GALTtex)
   Galactitol [extracellular space] ⇌ Galactitol [periplasm]
   Genes: IHANNKHC_00311 or IHANNKHC_02286 or IHANNKHC_02704

129. D-galacturonate transport via diffusion (extracellular to periplasm) (GALURtex)
   D-Galacturonate [extracellular space] ⇌ D-Galacturonate [periplasm]
   Genes: IHANNKHC_00311 or IHANNKHC_02286 or IHANNKHC_02704 or IHANNKHC_02841

130. D-galactose transport via diffusion (extracellular to periplasm) (GALtex)
   D-Galactose [extracellular space] ⇌ D-Galactose [periplasm]
   Genes: IHANNKHC_00311 or IHANNKHC_02286 or IHANNKHC_02704

131. D-glucosamine 6-phosphate transport via diffusion (extracellular to periplasm) (GAMAN6Ptex)
   D-Glucosamine 6-phosphate [extracellular space] ⇌ D-Glucosamine 6-phosphate [periplasm]
   Genes: IHANNKHC_00311 or IHANNKHC_02286 or IHANNKHC_02704

132. D-glucosamine transport via diffusion (extracellular to periplasm) (GAMtex)
   D-Glucosamine [extracellular space] ⇌ D-Glucosamine [periplasm]
   Genes: IHANNKHC_00311 or IHANNKHC_02286 or IHANNKHC_02704

133. Gamma-butyrobetaine transport via diffusion (extracellular to periplasm) (GBBTNtex)
   Gamma-butyrobetaine [extracellular space] ⇌ Gamma-butyrobetaine [periplasm]
   Genes: IHANNKHC_00311 or IHANNKHC_02286 or IHANNKHC_02704

134. GDP transport via diffusion (extracellular to periplasm) (GDPtex)
   GDP [extracellular space] ⇌ GDP [periplasm]
   Genes: IHANNKHC_00311 or IHANNKHC_02286 or IHANNKHC_02704

135. D-gluconate transport via diffusion (extracellular to periplasm) (GLCNtex)
   D-Gluconate [extracellular space] ⇌ D-Gluconate [periplasm]
   Genes: IHANNKHC_00311 or IHANNKHC_02286 or IHANNKHC_02704

136. D-glucarate transport via diffusion (extracellular to periplasm) (GLCRtex)
   D-Glucarate [extracellular space] ⇌ D-Glucarate [periplasm]
   Genes: IHANNKHC_00311 or IHANNKHC_02286 or IHANNKHC_02704

137. D-glucuronate 1-phosphate transport via diffusion (extracellular to periplasm) (GLCUR1Ptex)
   D-Glucuronate 1-phosphate [extracellular space] ⇌ D-Glucuronate 1-phosphate [periplasm]
   Genes: IHANNKHC_00311 or IHANNKHC_02286 or IHANNKHC_02704

138. D-glucuronat transport via diffusion (extracellular to periplasm) (GLCURtex)
   D-Glucuronate [extracellular space] ⇌ D-Glucuronate [periplasm]
   Genes: IHANNKHC_00311 or IHANNKHC_02286 or IHANNKHC_02704 or IHANNKHC_02841

139. Glucose transport via diffusion (extracellular to periplasm) (GLCtex)
   D-Glucose [extracellular space] ⇌ D-Glucose [periplasm]
   Genes: IHANNKHC_00311 or IHANNKHC_00524 or IHANNKHC_02286

140. L-glutamine transport via diffusion (extracellular to periplasm) (GLNtex)
   L-Glutamine [extracellular space] ⇌ L-Glutamine [periplasm]
   Genes: IHANNKHC_00311 or IHANNKHC_02286 or IHANNKHC_02704

141. L-glutamate transport via diffusion (extracellular to periplasm) (GLUtex)
   L-Glutamate [extracellular space] ⇌ L-Glutamate [periplasm]
   Genes: IHANNKHC_00311 or IHANNKHC_02286 or IHANNKHC_02704